Lipopolysaccharide Biosynthesis / Recycling in Buchnera aphidicola BCc
Subsystem of EMBL GEMs Buchnera aphidicola BCc, a genome-scale metabolic model of Buchnera aphidicola BCc. It holds 14 reactions and 1 gene.
The model file names no subsystems; reactions are grouped by the subsystem or pathway that their identifiers have in BiGG, VMH, KEGG or MetaCyc, so a group may be only a fragment of its pathway.

1. 3-deoxy -D-manno-octulosonic -acid 8-phosphate synthase (KDOPS), EC 2.5.1.55
   D-Arabinose 5-phosphate + H2O + Phosphoenolpyruvate => 3-Deoxy-D-manno-octulosonate 8-phosphate + Phosphate  (cytosol)

2. 3-deoxy-manno-octulosonate-8-phosphatase (KDOPP), EC 3.1.3.45
   H2O + 3-Deoxy-D-manno-octulosonate 8-phosphate => 3-Deoxy-D-manno-2-octulosonate + Phosphate  (cytosol)

3. UDP-N-acetylglucosamine acyltransferase (UAGAAT), EC 2.3.1.129
   (R)-3-Hydroxytetradecanoyl-[acyl-carrier protein] + UDP-N-acetyl-D-glucosamine <=> Acyl carrier protein + UDP-3-O-(3-hydroxytetradecanoyl)-N-acetylglucosamine  (cytosol)

4. UDP-3-O-acetylglucosamine deacetylase (UHGADA), EC 3.5.1.108
   H2O + UDP-3-O-(3-hydroxytetradecanoyl)-N-acetylglucosamine => Acetate + UDP-3-O-(3-hydroxytetradecanoyl)-D-glucosamine  (cytosol)

5. UDP-3-O-(3-hydroxymyristoyl)glucosamine acyltransferase (U23GAAT), EC 2.3.1.191
   (R)-3-Hydroxytetradecanoyl-[acyl-carrier protein] + UDP-3-O-(3-hydroxytetradecanoyl)-D-glucosamine => Acyl carrier protein + H+ + UDP-2,3-bis(3-hydroxytetradecanoyl)glucosamine  (cytosol)

6. Lipid A disaccaride synthase (LPADSS), EC 2.4.1.182
   2,3-Bis(3-hydroxytetradecanoyl)-beta-D-glucosaminyl 1-phosphate + UDP-2,3-bis(3-hydroxytetradecanoyl)glucosamine => H+ + Lipid A Disaccharide + UDP  (cytosol)

7. Tetraacyldisaccharide 4'kinase (TDSK), EC 2.7.1.130
   ATP + Lipid A Disaccharide => ADP + H+ + 2,3,2'3'-Tetrakis(beta-hydroxymyristoyl)-D-glucosaminyl-1,6-beta-D-glucosamine 1,4'-bisphosphate  (cytosol)

8. 3-deoxy-D-manno-octulosonic acid transferase (MOAT), EC 2.4.99.12
   CMP-3-deoxy-D-manno-octulosonate + 2,3,2'3'-Tetrakis(beta-hydroxymyristoyl)-D-glucosaminyl-1,6-beta-D-glucosamine 1,4'-bisphosphate => CMP + H+ + KDO-lipid IV(A)  (cytosol)

9. 3-deoxy-D-manno-octulosonic acid transferase (MOAT2), EC 2.4.99.13
   CMP-3-deoxy-D-manno-octulosonate + KDO-lipid IV(A) => CMP + H+ + KDO(2)-lipid IV(A)  (cytosol)

10. Endotoxin Synthesis (palmitoleoyl ACP) (EDTXS3)
   Cis-hexadec-9-enoyl-[acyl-carrier protein] (n-C16:1) + KDO(2)-lipid IV(A) => Acyl carrier protein + KDO(2)-lipid IV(A) with palmitoleoyl  (cytosol)

11. Endotoxin Synthesis (myristoyl transferase) (EDTXS4)
   KDO(2)-lipid IV(A) with palmitoleoyl + Myristoyl-ACP (n-C14:0ACP) => Acyl carrier protein + Cold adapted KDO(2)-lipid (A)  (cytosol)

12. Lipid (cold) A transport via ABC system (periplasm) (LIPACabcpp)
   ATP [cytosol] + H2O [cytosol] + Cold adapted KDO(2)-lipid (A) [cytosol] => ADP [cytosol] + H+ [cytosol] + Phosphate [cytosol] + Cold adapted KDO(2)-lipid (A) [periplasm]
   Genes: WP_011672675.1

13. Cold lipid A transport via vector (periplasm to extracellular) (CLIPAtex)
   Cold adapted KDO(2)-lipid (A) [periplasm] => Cold adapted KDO(2)-lipid (A) [extracellular space]

14. UDP-sugar hydrolase (USHD), EC 3.6.1.54
   H2O + UDP-2,3-bis(3-hydroxytetradecanoyl)glucosamine => 2 H+ + 2,3-Bis(3-hydroxytetradecanoyl)-beta-D-glucosaminyl 1-phosphate + UMP  (cytosol)